A KEGG organism pathway
Organism: Yersinia fenwicki NZRM 4767
Derived from the reference map by orthology, which does not show that the pathway is active here.
Only part of this genome's gene assignments is listed here. (part 4 of 4)

Further reactions
  1-(5'-Phosphoribosyl)-5-amino-4-imidazolecarboxamide <=> 5-Amino-4-imidazolecarboxyamide. 1-(5'-Phosphoribosyl)-5-amino-4-imidazolecarboxamide + Diphosphate <=> 5-Amino-4-imidazolecarboxyamide + 5-Phospho-alpha-D-ribose 1-diphosphate (R04378, EC 2.4.2.7). Catalysed by adenine phosphoribosyltransferase: apt.
  Hypoxanthine <=> Deoxyinosine. Deoxyinosine + Orthophosphate <=> Hypoxanthine + 2-Deoxy-D-ribose 1-phosphate (R02748, EC 2.4.2.1). Catalysed by purine-nucleoside phosphorylase: deoD.
  IMP <=> Hypoxanthine. IMP + Diphosphate <=> Hypoxanthine + 5-Phospho-alpha-D-ribose 1-diphosphate (R01132, EC 2.4.2.8). Catalysed by hypoxanthine phosphoribosyltransferase: hpt.
  2-Oxobutanoate <=> Propanoyl-CoA. 2-Oxobutanoate + CoA <=> Propanoyl-CoA + Formate (R06987, EC 2.3.1.54). Catalysed by formate C-acetyltransferase: pflB.
  D-Fructose 1-phosphate <=> D-Fructose 1,6-bisphosphate. ATP + D-Fructose 1-phosphate <=> ADP + D-Fructose 1,6-bisphosphate (R13203, EC 2.7.1.56). Catalysed by 1-phosphofructokinase: fruK (ACF3VQ_07435).
  D-Mannose <=> D-Mannose 6-phosphate. Protein N(pi)-phospho-L-histidine + D-Mannose <=> Protein histidine + D-Mannose 6-phosphate (R02630, EC 2.7.1.191). Catalysed by mannose PTS system EIIAB component: manX (ACF3VQ_08720).
  alpha-D-Glucose <=> beta-D-Glucose (R01602, EC 5.1.3.3). Catalysed by aldose 1-epimerase: galM.
  alpha-D-Glucose 6-phosphate <=> alpha-D-Glucose. Protein N(pi)-phospho-L-histidine + D-Glucose <=> Protein histidine + alpha-D-Glucose 6-phosphate (R02738, EC 2.7.1.199). Catalysed by sugar PTS system EIIA component: crr (ACF3VQ_06160); glucose PTS system EIICB or EIICBA component: ptsG (ACF3VQ_08320); maltose/glucose PTS system EIICB component: malX (ACF3VQ_10070).
  CTP <=> CMP. CTP + H2O <=> CMP + Diphosphate (R00515, EC 3.6.1.9). Catalysed by nucleoside triphosphate diphosphatase: mazG.
  CMP <=> Cytidine. CMP + H2O <=> Cytidine + Orthophosphate (R00511, EC 3.1.3.5, 3.1.3.-). Catalysed by 5'/3'-nucleotidase: surE; pyrimidine 5'-nucleotidase: yjjG (ACF3VQ_10295).
  Cytidine <=> Uridine. Cytidine + H2O <=> Uridine + Ammonia (R01878, EC 3.5.4.5). Catalysed by cytidine deaminase: cdd (ACF3VQ_13695).
  CMP <=> Cytidine. ATP + Cytidine <=> ADP + CMP (R00513, EC 2.7.1.48). Catalysed by uridine kinase: udk (ACF3VQ_13650).
  CMP <=> Cytidine. UTP + Cytidine <=> UDP + CMP (R00516). Catalysed by uridine kinase: udk.
  CMP <=> Cytidine. GTP + Cytidine <=> GDP + CMP (R00517, EC 2.7.1.48). Catalysed by uridine kinase: udk.
  CMP <=> Cytidine. dATP + Cytidine <=> dADP + CMP (R01548). Catalysed by uridine kinase: udk.
  CMP <=> Cytidine. dGTP + Cytidine <=> dGDP + CMP (R02091). Catalysed by uridine kinase: udk.
  CMP <=> Cytidine. dCTP + Cytidine <=> dCDP + CMP (R02371). Catalysed by uridine kinase: udk.
  CMP <=> Cytidine. dUTP + Cytidine <=> dUDP + CMP (R02372). Catalysed by uridine kinase: udk.
  dCTP <=> dUTP. dCTP + H2O <=> dUTP + Ammonia (R02325, EC 3.5.4.13). Catalysed by dCTP deaminase: dcd (ACF3VQ_13645).
  dUDP <=> dUMP. ATP + dUMP <=> ADP + dUDP (R02098, EC 2.7.4.9). Catalysed by dTMP kinase: tmk.
  dUTP <=> UTP. UTP + Formate <=> dUTP + CO2 + H2O (R11635, EC 1.1.98.6). Catalysed by ribonucleoside-triphosphate reductase (formate): nrdD.
  CTP <=> dCTP. CTP + Formate <=> dCTP + CO2 + H2O (R11636, EC 1.1.98.6). Catalysed by ribonucleoside-triphosphate reductase (formate): nrdD.
  Chitobiose <=> N-Acetyl-D-glucosamine. Chitobiose + H2O <=> 2 N-Acetyl-D-glucosamine (R00022, EC 3.2.1.52). Catalysed by beta-N-acetylhexosaminidase: ACF3VQ_02605.
  Uroporphyrinogen I <=> Coproporphyrinogen I. Uroporphyrinogen I <=> Coproporphyrinogen I + 4 CO2 (R04972, EC 4.1.1.37). Catalysed by uroporphyrinogen decarboxylase: hemE.
  Heme <=> Heme O. Heme + H2O + trans,trans-Farnesyl diphosphate <=> Heme O + Diphosphate (R07411, EC 2.5.1.141). Catalysed by heme o synthase: cyoE (ACF3VQ_15425).
  alpha-D-Ribose 1-phosphate <=> D-Ribose 5-phosphate (R01057, EC 5.4.2.2). Catalysed by phosphoglucomutase: pgm.
  UMP <=> UTP. UTP + H2O <=> UMP + Diphosphate (R00662, EC 3.6.1.9). Catalysed by nucleoside triphosphate diphosphatase: mazG.
  UMP <=> Uridine. UMP + H2O <=> Uridine + Orthophosphate (R00963, EC 3.1.3.5, 3.1.3.-). Catalysed by 5'/3'-nucleotidase: surE; pyrimidine 5'-nucleotidase: yjjG.
  UMP <=> Uridine. UTP + Uridine <=> UDP + UMP (R00967). Catalysed by uridine kinase: udk.
  UMP <=> Uridine. GTP + Uridine <=> GDP + UMP (R00968, EC 2.7.1.48). Catalysed by uridine kinase: udk.
  UMP <=> Uridine. ITP + Uridine <=> IDP + UMP (R00970). Catalysed by uridine kinase: udk.
  UMP <=> Uridine. dGTP + Uridine <=> dGDP + UMP (R01880). Catalysed by uridine kinase: udk.
  UMP <=> Uridine. dTTP + Uridine <=> dTDP + UMP (R02097). Catalysed by uridine kinase: udk.
  UMP <=> Uridine. dCTP + Uridine <=> dCDP + UMP (R02327). Catalysed by uridine kinase: udk.
  UMP <=> Uridine. dUTP + Uridine <=> dUDP + UMP (R02332). Catalysed by uridine kinase: udk.
  Riboflavin <=> FMN. FMN + H2O <=> Riboflavin + Orthophosphate (R00548, EC 3.1.3.102). Catalysed by FMN hydrolase / 5-amino-6-(5-phospho-D-ribitylamino)uracil phosphatase: yigB.
  Inositol 1-phosphate <=> myo-Inositol. Inositol 1-phosphate + H2O <=> myo-Inositol + Orthophosphate (R01185, EC 3.1.3.25). Catalysed by myo-inositol-1(or 4)-monophosphatase: suhB.
  Menaquinone <=> Menaquinol. Menaquinone + H+ + NADH <=> Menaquinol + NAD+ (R02964, EC 1.6.5.2). Catalysed by NAD(P)H dehydrogenase (quinone): wrbA (ACF3VQ_09695).
  2-Polyprenyl-6-methoxyphenol <=> 2-Polyprenyl-6-methoxy-1,4-benzoquinone. 2-Polyprenyl-6-methoxyphenol + Oxygen <=> 2-Polyprenyl-6-methoxy-1,4-benzoquinone + H2O (R08773, EC 1.14.13.-). Catalysed by 2-octaprenyl-6-methoxyphenol hydroxylase: ubiH.
  2-Polyprenyl-3-methyl-6-methoxy-1,4-benzoquinone <=> 2-Polyprenyl-3-methyl-5-hydroxy-6-methoxy-1,4-benzoquinone. 2-Polyprenyl-3-methyl-6-methoxy-1,4-benzoquinone + Reduced acceptor + Oxygen <=> 2-Polyprenyl-3-methyl-5-hydroxy-6-methoxy-1,4-benzoquinone + Acceptor + H2O (R08775, EC 1.14.13.-). Catalysed by 3-demethoxyubiquinol 3-hydroxylase: ubiF.
  Links Ubiquinol and Ubiquinone. 2 Ubiquinol + Oxygen + 8 H+ <=> 2 Ubiquinone + 2 H2O + 8 H+ (R11335, EC 7.1.1.3). Catalysed by cytochrome o ubiquinol oxidase subunit I: cyoB (ACF3VQ_15410).
  UDP-N-acetylmuramoyl-L-alanyl-gamma-D-glutamyl-meso-2,6-diaminopimelate <=> UDP-N-acetylmuramoyl-L-alanyl-D-glutamyl-6-carboxy-L-lysyl-D-alanyl-D-alanine. ATP + UDP-N-acetylmuramoyl-L-alanyl-gamma-D-glutamyl-meso-2,6-diaminopimelate + D-Alanyl-D-alanine <=> ADP + Orthophosphate + UDP-N-acetylmuramoyl-L-alanyl-D-glutamyl-6-carboxy-L-lysyl-D-alanyl-D-alanine (R04617, EC 6.3.2.10). Catalysed by UDP-N-acetylmuramoyl-tripeptide--D-alanyl-D-alanine ligase: murF (ACF3VQ_17360).
  UDP-glucose <=> D-Glucose 1-phosphate. UDP-glucose + H2O <=> UMP + D-Glucose 1-phosphate (R00287, EC 3.6.1.9). Catalysed by nucleoside triphosphate diphosphatase: mazG.
  UDP-glucose <=> Cellulose. UDP-glucose + Cellulose <=> UDP + Cellulose (R02889, EC 2.4.1.12). Catalysed by cellulose synthase (UDP-forming): bcsA (ACF3VQ_00485).
  L-Arabinose <=> L-Ribulose (R01761, EC 5.3.1.4). Catalysed by L-arabinose isomerase: araA (ACF3VQ_10015).
  Nicotinate D-ribonucleotide <=> Nicotinate. Nicotinate D-ribonucleotide + Diphosphate + ADP + Orthophosphate <=> Nicotinate + 5-Phospho-alpha-D-ribose 1-diphosphate + ATP + H2O + H+ (R01724, EC 6.3.4.21). Catalysed by nicotinate phosphoribosyltransferase: pncB (ACF3VQ_07935).
  Nicotinate <=> Nicotinamide. Nicotinamide + H2O <=> Nicotinate + Ammonia (R01268, EC 3.5.1.19). Catalysed by nicotinamidase/pyrazinamidase: pncA (ACF3VQ_11270).
  Nicotinate D-ribonucleotide <=> Deamino-NAD+. Deamino-NAD+ + H2O <=> AMP + Nicotinate D-ribonucleotide (R03004, EC 3.6.1.22, 3.6.1.9). Catalysed by NAD+ diphosphatase: nudC (ACF3VQ_19510); nucleoside triphosphate diphosphatase: mazG.
  Nicotinate D-ribonucleotide <=> Nicotinate D-ribonucleoside. Nicotinate D-ribonucleotide + H2O <=> Nicotinate D-ribonucleoside + Orthophosphate (R03346, EC 3.1.3.5). Catalysed by 5'/3'-nucleotidase: surE.
  Nicotinate D-ribonucleoside <=> Nicotinate. Nicotinate D-ribonucleoside + Orthophosphate <=> Nicotinate + alpha-D-Ribose 1-phosphate + H+ (R02295, EC 2.4.2.1). Catalysed by purine-nucleoside phosphorylase: deoD.
  NAD+ <=> NADP+. NADPH + NAD+ + H+ <=> NADP+ + NADH + H+ (R13176, EC 7.1.1.1). Catalysed by proton-translocating NAD(P)+ transhydrogenase subunit beta: pntB (ACF3VQ_10370).
  dGDP <=> dGTP. dGTP + Pyruvate <=> dGDP + Phosphoenolpyruvate (R01858, EC 2.7.1.40). Catalysed by pyruvate kinase: pykF, pyk.
  L-Alanine <=> D-Alanine (R00401, EC 5.1.1.1). Catalysed by alanine racemase: alr (ACF3VQ_01630).
  L-Citrulline <=> L-Arginine. L-Arginine + H2O <=> L-Citrulline + Ammonia (R00552, EC 3.5.3.6). Catalysed by arginine deiminase: arcA (ACF3VQ_18000).
  2-Dehydro-3-deoxy-D-gluconate <=> (4S)-4,6-Dihydroxy-2,5-dioxohexanoate. 2-Dehydro-3-deoxy-D-gluconate + NAD+ <=> (4S)-4,6-Dihydroxy-2,5-dioxohexanoate + NADH + H+ (R01542, EC 1.1.1.127). Catalysed by 2-dehydro-3-deoxy-D-gluconate 5-dehydrogenase: kduD (ACF3VQ_09520).
  Thymine <=> Thymidine. Thymidine + Orthophosphate <=> Thymine + 2-Deoxy-D-ribose 1-phosphate (R01570, EC 2.4.2.4). Catalysed by thymidine phosphorylase: deoA (ACF3VQ_17800).
  dTTP <=> dTMP. dTTP + H2O <=> dTMP + Diphosphate (R11323, EC 3.6.1.9). Catalysed by nucleoside triphosphate diphosphatase: mazG.
  Thymidine <=> dTMP. dTMP + H2O <=> Thymidine + Orthophosphate (R01569, EC 3.1.3.5, 3.1.3.89, 3.1.3.-). Catalysed by 5'/3'-nucleotidase: surE; 5'-deoxynucleotidase: yfbR; pyrimidine 5'-nucleotidase: yjjG.
  7,8-Diaminononanoate <=> 8-Amino-7-(carboxyamino)nonanoate. 7,8-Diaminononanoate + CO2 <=> 8-Amino-7-(carboxyamino)nonanoate (R12933, EC 6.3.3.3). Catalysed by dethiobiotin synthetase: bioD.
  3-Hydroxypimeloyl-CoA <=> 3-Oxopimeloyl-CoA. 3-Hydroxypimeloyl-CoA + NAD+ <=> 3-Oxopimeloyl-CoA + NADH + H+ (R05305, EC 1.1.1.35). Catalysed by 3-hydroxyacyl-CoA dehydrogenase / enoyl-CoA hydratase / 3-hydroxybutyryl-CoA epimerase: fadJ; 3-hydroxyacyl-CoA dehydrogenase / enoyl-CoA hydratase / 3-hydroxybutyryl-CoA epimerase / enoyl-CoA isomerase: fadB.
  3-Oxopimeloyl-CoA <=> Glutaryl-CoA. 3-Oxopimeloyl-CoA + CoA <=> Glutaryl-CoA + Acetyl-CoA (R05586, EC 2.3.1.16). Catalysed by acetyl-CoA acyltransferase: fadI, fadA.
  Maltose <=> D-Glucose. Amylose + n D-Glucose <=> n Maltose (R05196, EC 2.4.1.25). Catalysed by 4-alpha-glucanotransferase: malQ.
  Tetrahydrobiopterin <=> 7,8-Dihydrobiopterin. Tetrahydrobiopterin + NADP+ <=> 7,8-Dihydrobiopterin + NADPH + H+ (R11765, EC 1.5.1.3). Catalysed by dihydrofolate reductase: folA.
  O-Acetyl-L-serine <=> S-Sulfo-L-cysteine. O-Acetyl-L-serine + Thiosulfate <=> S-Sulfo-L-cysteine + Acetate (R03132, EC 2.5.1.144). Catalysed by S-sulfo-L-cysteine synthase (O-acetyl-L-serine-dependent): cysM (ACF3VQ_06135).
  Trimethylamine <=> Trimethylamine N-oxide. Trimethylamine + 2 Ferricytochrome c + H2O <=> Trimethylamine N-oxide + 2 Ferrocytochrome c + 2 H+ (R02560, EC 1.7.2.3). Catalysed by trimethylamine-N-oxide reductase (cytochrome c): torA (ACF3VQ_07415).
  Propanoate <=> Propanoyl-CoA. ATP + Propanoate + CoA <=> AMP + Diphosphate + Propanoyl-CoA (R00925, EC 6.2.1.1). Catalysed by acetyl-CoA synthetase: acs.
  Propanoate <=> Propanoyl phosphate. ATP + Propanoate <=> ADP + Propanoyl phosphate (R01353, EC 2.7.2.1). Catalysed by acetate kinase: ackA.
  D-Tagatose 6-phosphate <=> D-Tagatose 1,6-bisphosphate. D-Tagatose 6-phosphate + ATP <=> D-Tagatose 1,6-bisphosphate + ADP (R03236, EC 2.7.1.11). Catalysed by 6-phosphofructokinase 1: pfkA.
  D-Tagatose 1,6-bisphosphate <=> D-Glyceraldehyde 3-phosphate. D-Tagatose 1,6-bisphosphate <=> Glycerone phosphate + D-Glyceraldehyde 3-phosphate (R01069, EC 4.1.2.40). Catalysed by tagatose 1,6-diphosphate aldolase GatY/KbaY: kbaY (ACF3VQ_11830).
  D-Tagatose 6-phosphate <=> D-Tagatose 1,6-bisphosphate. CTP + D-Tagatose 6-phosphate <=> CDP + D-Tagatose 1,6-bisphosphate (R03237, EC 2.7.1.11). Catalysed by 6-phosphofructokinase 1: pfkA.
  D-Tagatose 6-phosphate <=> D-Tagatose 1,6-bisphosphate. UTP + D-Tagatose 6-phosphate <=> UDP + D-Tagatose 1,6-bisphosphate (R03238, EC 2.7.1.11). Catalysed by 6-phosphofructokinase 1: pfkA.
  D-Tagatose 6-phosphate <=> D-Tagatose 1,6-bisphosphate. ITP + D-Tagatose 6-phosphate <=> IDP + D-Tagatose 1,6-bisphosphate (R03239, EC 2.7.1.11). Catalysed by 6-phosphofructokinase 1: pfkA.
  myo-Inositol 4-phosphate <=> myo-Inositol. myo-Inositol 4-phosphate + H2O <=> myo-Inositol + Orthophosphate (R01186, EC 3.1.3.25). Catalysed by myo-inositol-1(or 4)-monophosphatase: suhB.
  Glycerone <=> Glycerone phosphate. Phosphoenolpyruvate + Glycerone <=> Pyruvate + Glycerone phosphate (R01012, EC 2.7.1.121). Catalysed by phosphoenolpyruvate---glycerone phosphotransferase subunit DhaK: dhaK (ACF3VQ_17975).
  N-Carbamoylputrescine <=> Putrescine. N-Carbamoylputrescine + H2O <=> Putrescine + CO2 + Ammonia (R01152, EC 3.5.1.53). Catalysed by N-carbamoylputrescine amidase: aguB (ACF3VQ_03825).
  3,4-Dihydroxymandelaldehyde <=> 3,4-Dihydroxyphenylethyleneglycol. 3,4-Dihydroxyphenylethyleneglycol + NAD+ <=> 3,4-Dihydroxymandelaldehyde + NADH + H+ (R04880, EC 1.1.1.1). Catalysed by acetaldehyde dehydrogenase / alcohol dehydrogenase: adhE.
  L-Glutamate 5-semialdehyde <=> L-Glutamate. L-Glutamate 5-semialdehyde + NAD+ + H2O <=> L-Glutamate + NADH + H+ (R00245, EC 1.2.1.88). Catalysed by RHH-type transcriptional regulator, proline utilization regulon repressor / proline dehydrogenase / delta 1-pyrroline-5-carboxylate dehydrogenase: putA.
  3'-Phosphoadenylyl sulfate <=> Adenylyl sulfate. 3'-Phosphoadenylyl sulfate + H2O <=> Adenylyl sulfate + Orthophosphate (R00508, EC 3.1.3.7). Catalysed by 3'(2'), 5'-bisphosphate nucleotidase: cysQ (ACF3VQ_18750).
  D-Galactose <=> D-Tagatose (R13545, EC 5.3.1.4). Catalysed by L-arabinose isomerase: araA.
  N-Acetyl-D-glucosamine 6-phosphate <=> D-Glucosamine 6-phosphate. N-Acetyl-D-glucosamine 6-phosphate + H2O <=> D-Glucosamine 6-phosphate + Acetate (R02059, EC 3.5.1.25). Catalysed by N-acetylglucosamine-6-phosphate deacetylase: nagA (ACF3VQ_14680).
  N-Acetyl-D-glucosamine 6-phosphate <=> N-Acetylmuramic acid 6-phosphate. (R)-Lactate + N-Acetyl-D-glucosamine 6-phosphate <=> N-Acetylmuramic acid 6-phosphate + H2O (R08555, EC 4.2.1.126). Catalysed by N-acetylmuramic acid 6-phosphate etherase: murQ (ACF3VQ_02595), murQ (ACF3VQ_05365).
  4-(4-Deoxy-alpha-D-gluc-4-enuronosyl)-D-galacturonate <=> 5-Dehydro-4-deoxy-D-glucuronate. 4-(4-Deoxy-alpha-D-gluc-4-enuronosyl)-D-galacturonate <=> 2 5-Dehydro-4-deoxy-D-glucuronate (R04382, EC 4.2.2.6). Catalysed by oligogalacturonide lyase: ogl (ACF3VQ_09465).
  Digalacturonate <=> 4-Deoxy-L-threo-hex-4-enopyranuronate. Digalacturonate <=> 4-Deoxy-L-threo-hex-4-enopyranuronate + D-Galacturonate (R13198, EC 4.2.2.6). Catalysed by oligogalacturonide lyase: ogl.
  Phosphatidylglycerophosphate <=> Phosphatidylglycerol. Phosphatidylglycerophosphate + H2O <=> Phosphatidylglycerol + Orthophosphate (R02029, EC 3.1.3.27). Catalysed by phosphatidylglycerophosphatase B: pgpB (ACF3VQ_09770).
  Cardiolipin <=> Phosphatidylglycerol. 2 Phosphatidylglycerol <=> Cardiolipin + Glycerol (R07390, EC 2.7.8.-). Catalysed by cardiolipin synthase A/B: cls (ACF3VQ_11125).
  Cys-Gly <=> Glycine + L-Cysteine. Cys-Gly + H2O <=> L-Cysteine + Glycine (R00899, EC 3.4.11.1, 3.4.11.2, 3.4.11.23, 3.4.13.-). Catalysed by leucyl aminopeptidase: pepA (ACF3VQ_18320); aminopeptidase N: pepN (ACF3VQ_07940); dipeptidase D: pepD (ACF3VQ_15695); PepB aminopeptidase: pepB (ACF3VQ_05535).
  R-S-Cysteinylglycine <=> S-Substituted L-cysteine. R-S-Cysteinylglycine + H2O <=> S-Substituted L-cysteine + Glycine (R04951, EC 3.4.11.1, 3.4.11.2, 3.4.11.23, 3.4.13.-). Catalysed by leucyl aminopeptidase: pepA; aminopeptidase N: pepN; dipeptidase D: pepD; PepB aminopeptidase: pepB.
  Glutathione disulfide <=> Glutathione. 2 Glutathione + NADP+ <=> Glutathione disulfide + NADPH + H+ (R00115, EC 1.8.1.7). Catalysed by glutathione reductase (NADPH): gorA (ACF3VQ_00585).
  L-Fucose <=> L-Fuculose (R03163, EC 5.3.1.25, 5.3.1.3). Catalysed by L-fucose/D-arabinose isomerase: fucI (ACF3VQ_16240).
  L-Asparagine <=> L-Aspartate. L-Asparagine + H2O <=> L-Aspartate + Ammonia (R00485, EC 3.5.1.1). Catalysed by L-asparaginase: ansB (ACF3VQ_07790), ansA (ACF3VQ_11265).
  L-Asparagine <=> L-Aspartate. ATP + L-Aspartate + L-Glutamine + H2O <=> AMP + Diphosphate + L-Asparagine + L-Glutamate (R00578, EC 6.3.5.4). Catalysed by asparagine synthase (glutamine-hydrolysing): asnB (ACF3VQ_14695).
  ITP <=> IMP. ITP + H2O <=> IMP + Diphosphate (R00720, EC 3.6.1.66, 3.6.1.8). Catalysed by nucleoside triphosphate diphosphatase: mazG.
  Ethanol <=> Acetaldehyde. Ethanol + NAD+ <=> Acetaldehyde + NADH + H+ (R00754, EC 1.1.1.1). Catalysed by acetaldehyde dehydrogenase / alcohol dehydrogenase: adhE.
  ADP-ribose <=> D-Ribose 5-phosphate. ADP-ribose + H2O <=> AMP + D-Ribose 5-phosphate (R01054, EC 3.6.1.-). Catalysed by ADP compounds hydrolase: nudE (ACF3VQ_00950).
  Butanal <=> Butanoyl-CoA. Butanal + CoA + NAD+ <=> Butanoyl-CoA + NADH + H+ (R01172, EC 1.2.1.10). Catalysed by acetaldehyde dehydrogenase / alcohol dehydrogenase: adhE.
  Deoxycytidine <=> dCMP. dCMP + H2O <=> Deoxycytidine + Orthophosphate (R01664, EC 3.1.3.5, 3.1.3.89, 3.1.3.-). Catalysed by 5'/3'-nucleotidase: surE; 5'-deoxynucleotidase: yfbR; pyrimidine 5'-nucleotidase: yjjG.
  Mannitol <=> D-Mannitol 1-phosphate. D-Mannitol 1-phosphate + H2O <=> Mannitol + Orthophosphate (R02167, EC 3.1.3.22). Catalysed by mannitol-1-/sugar-/sorbitol-6-/2-deoxyglucose-6-phosphatase: hxpB (ACF3VQ_09535).
  Nicotinamide-beta-riboside <=> Nicotinamide. Nicotinamide-beta-riboside + Orthophosphate <=> Nicotinamide + alpha-D-Ribose 1-phosphate (R02294, EC 2.4.2.1). Catalysed by purine-nucleoside phosphorylase: deoD.
  Nicotinamide-beta-riboside <=> Nicotinamide D-ribonucleotide. Nicotinamide D-ribonucleotide + H2O <=> Nicotinamide-beta-riboside + Orthophosphate (R02323, EC 3.1.3.5). Catalysed by 5'/3'-nucleotidase: surE.
  Nicotinamide D-ribonucleotide <=> NAD+. NAD+ + H2O <=> AMP + Nicotinamide D-ribonucleotide (R00103, EC 3.6.1.22, 3.6.1.9). Catalysed by NAD+ diphosphatase: nudC; nucleoside triphosphate diphosphatase: mazG.
  Nicotinamide D-ribonucleotide <=> NAD+. ATP + Nicotinamide D-ribonucleotide <=> Diphosphate + NAD+ (R00137, EC 2.7.7.18). Catalysed by nicotinate-nucleotide adenylyltransferase: nadD.
  Deoxycytidine <=> Deoxyuridine. Deoxycytidine + H2O <=> Deoxyuridine + Ammonia (R02485, EC 3.5.4.5). Catalysed by cytidine deaminase: cdd.
  Deoxyuridine <=> dUMP. dUMP + H2O <=> Deoxyuridine + Orthophosphate (R02102, EC 3.1.3.5, 3.1.3.89, 3.1.3.-). Catalysed by 5'/3'-nucleotidase: surE; 5'-deoxynucleotidase: yfbR; pyrimidine 5'-nucleotidase: yjjG.
  Deoxyuridine <=> Uracil. Deoxyuridine + Orthophosphate <=> Uracil + 2-Deoxy-D-ribose 1-phosphate (R02484, EC 2.4.2.3, 2.4.2.4, 2.4.2.1). Catalysed by uridine phosphorylase: udp; thymidine phosphorylase: deoA; purine-nucleoside phosphorylase: deoD.
  (R)-Lactaldehyde <=> Methylglyoxal. (R)-Lactaldehyde + NAD+ <=> Methylglyoxal + NADH + H+ (R02527, EC 1.1.1.79). Catalysed by glyoxylate/hydroxypyruvate reductase: ghrA.
  (R)-S-Lactoylglutathione <=> Methylglyoxal. (R)-S-Lactoylglutathione <=> Glutathione + Methylglyoxal (R02530, EC 4.4.1.5). Catalysed by lactoylglutathione lyase: gloA (ACF3VQ_10740).
  2-Deoxy-D-ribose 5-phosphate <=> Deoxyribose. 2-Deoxy-D-ribose 5-phosphate + ADP <=> Deoxyribose + ATP (R02750, EC 2.7.1.229). Catalysed by deoxyribokinase: rbsK (ACF3VQ_10320).
  (3R)-3-Hydroxyacyl-[acyl-carrier protein] <=> trans-2,3-Dehydroacyl-[acyl-carrier protein]. (3R)-3-Hydroxyacyl-[acyl-carrier protein] <=> trans-2,3-Dehydroacyl-[acyl-carrier protein] + H2O (R10208, EC 4.2.1.59). Catalysed by 3-hydroxyacyl-[acyl-carrier protein] dehydratase / trans-2-decenoyl-[acyl-carrier protein] isomerase: fabA.
  UDP-N-acetylmuramoyl-L-alanyl-gamma-D-glutamyl-L-lysine <=> UDPMurNAc(oyl-L-Ala-D-gamma-Glu-L-Lys-D-Ala-D-Ala). ATP + UDP-N-acetylmuramoyl-L-alanyl-gamma-D-glutamyl-L-lysine + D-Alanyl-D-alanine <=> ADP + Orthophosphate + UDPMurNAc(oyl-L-Ala-D-gamma-Glu-L-Lys-D-Ala-D-Ala) (R04573, EC 6.3.2.10). Catalysed by UDP-N-acetylmuramoyl-tripeptide--D-alanyl-D-alanine ligase: murF.
  Pantetheine <=> Pantetheine 4'-phosphate. ATP + Pantetheine <=> ADP + Pantetheine 4'-phosphate (R02971, EC 2.7.1.33). Catalysed by type I pantothenate kinase: coaA.
  3'-AMP <=> Adenosine. 3'-AMP + H2O <=> Adenosine + Orthophosphate (R01562, EC 3.1.3.6). Catalysed by 5'/3'-nucleotidase: surE.
  3'-UMP <=> Uridine. 3'-UMP + H2O <=> Uridine + Orthophosphate (R01877, EC 3.1.3.6). Catalysed by 5'/3'-nucleotidase: surE.
  Carbamate <=> Carbamoyl phosphate. ATP + Carbamate <=> ADP + Carbamoyl phosphate (R01395, EC 6.3.5.5). Catalysed by carbamoyl-phosphate synthase large subunit: carB; carbamoyl-phosphate synthase small subunit: carA.
  Hydrogen selenide <=> Selenophosphoric acid. ATP + Hydrogen selenide + H2O <=> AMP + Selenophosphoric acid + Orthophosphate (R03595, EC 2.7.9.3). Catalysed by selenide, water dikinase: selD (ACF3VQ_11250).
  Glutaminyl-tRNA <=> L-Glutamine. ATP + L-Glutamine + tRNA(Gln) <=> AMP + Diphosphate + Glutaminyl-tRNA (R03652, EC 6.1.1.18). Catalysed by glutaminyl-tRNA synthetase: glnS (ACF3VQ_14665).
  Phylloquinone <=> Phylloquinol. Phylloquinone + NADH + H+ <=> Phylloquinol + NAD+ (R03816, EC 1.6.5.2). Catalysed by NAD(P)H dehydrogenase (quinone): wrbA.
  3'-CMP <=> Cytidine. 3'-CMP + H2O <=> Cytidine + Orthophosphate (R02370, EC 3.1.3.6). Catalysed by 5'/3'-nucleotidase: surE.
  3-Hydroxyisovaleryl-CoA <=> 3-Methylcrotonyl-CoA. 3-Hydroxyisovaleryl-CoA <=> 3-Methylcrotonyl-CoA + H2O (R04137, EC 4.2.1.17). Catalysed by 3-hydroxyacyl-CoA dehydrogenase / enoyl-CoA hydratase / 3-hydroxybutyryl-CoA epimerase: fadJ; 3-hydroxyacyl-CoA dehydrogenase / enoyl-CoA hydratase / 3-hydroxybutyryl-CoA epimerase / enoyl-CoA isomerase: fadB.
  (2S,3S)-3-Hydroxy-2-methylbutanoyl-CoA <=> 2-Methylacetoacetyl-CoA. (2S,3S)-3-Hydroxy-2-methylbutanoyl-CoA + NAD+ <=> 2-Methylacetoacetyl-CoA + NADH + H+ (R04203, EC 1.1.1.35). Catalysed by 3-hydroxyacyl-CoA dehydrogenase / enoyl-CoA hydratase / 3-hydroxybutyryl-CoA epimerase: fadJ; 3-hydroxyacyl-CoA dehydrogenase / enoyl-CoA hydratase / 3-hydroxybutyryl-CoA epimerase / enoyl-CoA isomerase: fadB.
  (2S,3S)-3-Hydroxy-2-methylbutanoyl-CoA <=> 2-Methylbut-2-enoyl-CoA. (2S,3S)-3-Hydroxy-2-methylbutanoyl-CoA <=> 2-Methylbut-2-enoyl-CoA + H2O (R04204, EC 4.2.1.17). Catalysed by 3-hydroxyacyl-CoA dehydrogenase / enoyl-CoA hydratase / 3-hydroxybutyryl-CoA epimerase: fadJ; 3-hydroxyacyl-CoA dehydrogenase / enoyl-CoA hydratase / 3-hydroxybutyryl-CoA epimerase / enoyl-CoA isomerase: fadB.
  L-Selenocystathionine <=> Selenohomocysteine. L-Selenocystathionine + H2O <=> Selenohomocysteine + Ammonia + Pyruvate (R04941, EC 4.4.1.13). Catalysed by cysteine-S-conjugate beta-lyase: metC.
  Selenohomocysteine <=> L-Selenomethionine. Selenohomocysteine + 5-Methyltetrahydropteroyltri-L-glutamate <=> L-Selenomethionine + Tetrahydropteroyltri-L-glutamate (R09365, EC 2.1.1.14). Catalysed by 5-methyltetrahydropteroyltriglutamate--homocysteine methyltransferase: metE.
  Guanosine 3'-phosphate <=> Guanosine. Guanosine 3'-phosphate + H2O <=> Guanosine + Orthophosphate (R02148, EC 3.1.3.6). Catalysed by 5'/3'-nucleotidase: surE.
  trans-3-Chloroallyl aldehyde <=> trans-3-Chloro-2-propene-1-ol. trans-3-Chloro-2-propene-1-ol + NAD+ <=> trans-3-Chloroallyl aldehyde + NADH + H+ (R05233, EC 1.1.1.1). Catalysed by acetaldehyde dehydrogenase / alcohol dehydrogenase: adhE.
  cis-3-Chloroallyl aldehyde <=> cis-3-Chloro-2-propene-1-ol. cis-3-Chloro-2-propene-1-ol + NAD+ <=> cis-3-Chloroallyl aldehyde + NADH + H+ (R05234, EC 1.1.1.1). Catalysed by acetaldehyde dehydrogenase / alcohol dehydrogenase: adhE.
  Reduced riboflavin <=> Riboflavin. Reduced riboflavin + NADP+ <=> Riboflavin + NADPH + H+ (R05707, EC 1.5.1.41). Catalysed by NAD(P)H-flavin reductase: fre.
  L-Allothreonine <=> Glycine. L-Allothreonine <=> Glycine + Acetaldehyde (R06171, EC 4.1.2.48). Catalysed by threonine aldolase: ltaE.
  N-Acetyl-D-galactosamine <=> N-Acetyl-D-galactosamine 6-phosphate. N-Acetyl-D-galactosamine + Protein N(pi)-phospho-L-histidine <=> N-Acetyl-D-galactosamine 6-phosphate + Protein histidine (R08366, EC 2.7.1.-). Catalysed by N-acetylgalactosamine PTS system EIIB component: agaV (ACF3VQ_11805).
  Reduced riboflavin <=> Riboflavin. Reduced riboflavin + NAD+ <=> Riboflavin + NADH + H+ (R09750, EC 1.5.1.41). Catalysed by NAD(P)H-flavin reductase: fre.
  L-Allothreonine <=> L-2-Amino-3-oxobutanoic acid. L-Allothreonine + NADP+ <=> L-2-Amino-3-oxobutanoic acid + NADPH + H+ (R10851, EC 1.1.1.381). Catalysed by 3-hydroxy acid dehydrogenase / malonic semialdehyde reductase: ydfG.
  (S)-2-Aminobutanoate <=> gamma-L-Glutamyl-L-2-aminobutyrate. ATP + L-Glutamate + (S)-2-Aminobutanoate <=> ADP + Orthophosphate + gamma-L-Glutamyl-L-2-aminobutyrate (R10993, EC 6.3.2.2). Catalysed by glutamate---cysteine ligase: gshA.
  gamma-L-Glutamyl-L-2-aminobutyrate <=> Ophthalmate. ATP + gamma-L-Glutamyl-L-2-aminobutyrate + Glycine <=> ADP + Orthophosphate + Ophthalmate (R10994, EC 6.3.2.3). Catalysed by glutathione synthase: gshB.

Other genes on the map
  cydX (ACF3VQ_14460): cytochrome bd-I ubiquinol oxidase subunit X [K00424; EC 7.1.1.7]
  atpE (ACF3VQ_21315): F-type H+-transporting ATPase subunit c [K02110]
  atpA (ACF3VQ_21330): F-type H+/Na+-transporting ATPase subunit alpha [K02111; EC 7.1.2.2, 7.2.2.1]
  atpD (ACF3VQ_21340): F-type H+/Na+-transporting ATPase subunit beta [K02112; EC 7.1.2.2, 7.2.2.1]
  rfaQ (ACF3VQ_18015): lipopolysaccharide heptosyltransferase III [K02849; EC 2.4.99.25]
  mrcB (ACF3VQ_17075): penicillin-binding protein 1B [K05365; EC 2.4.99.28, 3.4.16.4]
  mrcA (ACF3VQ_00955): penicillin-binding protein 1A [K05366; EC 2.4.99.28, 3.4.16.4]
  mrdA (ACF3VQ_14820): penicillin-binding protein 2 [K05515; EC 3.4.16.4]

This pathway is Metabolic pathways - Yersinia fenwicki NZRM 4767.
KEGG pathway yfe01100

Modules complete in this genome
  Histidine biosynthesis, PRPP => histidine (M00026)
  Thiamine biosynthesis, prokaryotes, AIR (+ DXP/tyrosine) => TMP/TPP (M00127)
  De novo purine biosynthesis, PRPP + glutamine => IMP (M00048)
  ADP-LDmanHep biosynthesis, sedoheptulose-7P => ADP-LDmanHep (M00064)
  Citrate cycle, first carbon oxidation, oxaloacetate => 2-oxoglutarate (M00010)
  Citrate cycle, second carbon oxidation, 2-oxoglutarate => oxaloacetate (M00011)
  Glyoxylate cycle (M00012)
  PRPP biosynthesis, ribose-5P => PRPP (M00005)
  Menaquinone biosynthesis, chorismate (+ polyprenyl-PP) => menaquinol (M00116)
  Glutathione biosynthesis, glutamate => glutathione (M00118)
  Pentose phosphate pathway, non-oxidative phase, fructose-6P => ribose-5P (M00007)
  Lysine biosynthesis, succinyl-DAP pathway, aspartate => lysine (M00016)
  UDP-Glc biosynthesis, Glc => UDP-Glc (M00549)
  Und-P-alpha-L-Ara4N biosynthesis, UDP-Glc => UDP-L-Ara4FN => Und-P-alpha-L-Ara4N (M00761)
  Dissimilatory nitrate reduction, nitrate => ammonia (M00530)
  Isoleucine biosynthesis, threonine => 2-oxobutanoate => isoleucine (M00570)
  F-type ATPase, prokaryotes and chloroplasts (M00157)
  Phosphate acetyltransferase-acetate kinase pathway, acetyl-CoA => acetate (M00579)
  Pyruvate oxidation, pyruvate => acetyl-CoA (M00307)
  beta-Oxidation (M00087)
  Phosphatidylethanolamine (PE) biosynthesis, PA => PS => PE (M00093)
  Arginine biosynthesis, ornithine => arginine (M00844)
  Glycogen biosynthesis, glucose-1P => glycogen/starch (M00854)
  Arginine succinyltransferase pathway, arginine => glutamate (M00879)
  Proline degradation, proline => glutamate (M00970)
  UDP-GlcNAc biosynthesis, prokaryotes, Fru-6P => UDP-GlcNAc (M00909)
  UDP-MurNAc biosynthesis, Fru-6P => UDP-MurNAc (M00995)
  PreQ1 biosynthesis, GTP => 7-Aminomethyl-7-deazaguanine (M00988)
  GDP-6-deoxy-Tal biosynthesis, GDP-Man => GDP-6-deoxy-Tal (M01019)
